EMBL GEMs Rubeoparvulum massiliense mt6: Methylglyoxal Metabolism
Organism: Rubeoparvulum massiliense mt6
3 reactions and 4 genes.
The model file names no subsystems; reactions are grouped by the subsystem or pathway that their identifiers have in BiGG, VMH, KEGG or MetaCyc, so a group may be only a fragment of its pathway.

reaction | equation | compartment | EC | gene rule | PMID
Methylglyoxal synthase | Dihydroxyacetone phosphate => Methylglyoxal + Phosphate | cytosol | 4.2.3.3 | WP_048600841.1 or WP_048601876.1 (can also be spontaneous) | -
Lactoylglutathione lyase | Reduced glutathione + Methylglyoxal => (R)-S-Lactoylglutathione | cytosol | 4.4.1.5 | - | -
Hydroxyacylglutathione hydrolase | H2O + (R)-S-Lactoylglutathione => Reduced glutathione + H+ + D-Lactate | cytosol | 3.1.2.6 | WP_048602287.1 or WP_048602606.1 | -